Glutamate metabolism in an organism or community that the file does not name
Subsystem of iECSF_1327 (pascalaldo/bigg_models_data), a genome-scale metabolic model of an organism or community that the file does not name. It holds 6 reactions and 9 genes.
The model file names no subsystems; reactions are grouped by the subsystem or pathway that their identifiers have in BiGG, VMH, KEGG or MetaCyc, so a group may be only a fragment of its pathway.

- L-Glutamine + H2O → L-Glutamate + Ammonium in the periplasm. glutaminase (EC 1.4.1.13, 1.4.7.1, 3.5.1.2), encoded by ECSF_2759.
- ATP + L-Glutamate + Ammonium → ADP + L-Glutamine + H+ + Phosphate in the cytosol. glutamine synthetase (EC 6.3.1.2), encoded by ECSF_3723.
- L-Glutamine + H2O → L-Glutamate + Ammonium in the cytosol. glutaminase (EC 1.4.1.13, 1.4.7.1, 3.5.1.2), encoded by ECSF_1668 or ECSF_0448 or ECSF_1422.
- L-Glutamate + H+ → 4-Aminobutanoate + CO2 in the cytosol. Glutamate Decarboxylase (EC 4.1.1.15), encoded by ECSF_1402.
- L-Glutamate + H2O + NADP+ ⇌ 2-Oxoglutarate + H+ + NADPH + Ammonium in the cytosol. glutamate dehydrogenase (NADP) (EC 1.4.1.13, 1.4.1.3, 1.4.1.4), encoded by ECSF_1622.
- 2-Oxoglutarate + L-Glutamine + H+ + NADPH → 2 L-Glutamate + NADP+ in the cytosol. glutamate synthase (NADPH) (EC 1.4.1.13), encoded by ECSF_3044 and ECSF_3045.